Cardiolipin Biosynthesis CL(14:1(9Z)/16:0/16:0/16:1(9Z)) (PW010991)

Organism: Saccharomyces cerevisiae S288C
Source: YMDB

Reactions of these enzymes among the pathway's metabolites:
1. PA(14:1(9Z)/16:0) + Hydrogen Ion + Cytidine triphosphate => Pyrophosphate + CDP-DG(14:1(9Z)/16:0); enzyme: Phosphatidate cytidylyltransferase (CDS1), Phosphatidate cytidylyltransferase, mitochondrial (TAM41)
2. CDP-DG(14:1(9Z)/16:0) + Glycerol 3-phosphate => PGP(14:1(9Z)/16:0) + Hydrogen Ion + Cytidine monophosphate; enzyme: CDP-diacylglycerol--glycerol-3-phosphate 3-phosphatidyltransferase (PGS1)
3. PGP(14:1(9Z)/16:0) + Water => Phosphate + PG(14:1(9Z)/16:0); enzyme: Phosphatidylglycerophosphatase GEP4, mitochondrial (GEP4)
4. PA(16:0/16:1(9Z)) + Hydrogen Ion + Cytidine triphosphate => Pyrophosphate + CDP-DG(16:0/16:1(9Z)); enzyme: Phosphatidate cytidylyltransferase (CDS1), Phosphatidate cytidylyltransferase, mitochondrial (TAM41)
5. PG(14:1(9Z)/16:0) + CDP-DG(16:0/16:1(9Z)) => Cytidine monophosphate + Hydrogen Ion + CL(14:1(9Z)/16:0/16:0/16:1(9Z)); enzyme: Cardiolipin synthase (CRD1)
6. CL(14:1(9Z)/16:0/16:0/16:1(9Z)) => 1-MLCL(0:0/14:1(9Z)/16:0/16:0); enzyme: Cld1p (N1P9W4)
7. 2-MLCL(14:1(9Z)/16:0/16:0/0:0) => CL(14:1(9Z)/16:0/16:0/16:1(9Z)); enzyme: Taz1p (N1NWI7)

Proteins:
Probable 1-acyl-sn-glycerol-3-phosphate acyltransferase (SLC1, YDL052C, P33333); Glycerol-3-phosphate O-acyltransferase 1 (GPT1, YBL011W, P32784); Glycerol-3-phosphate O-acyltransferase 2 (GPT2, YKR067W, P36148); Lysophospholipid acyltransferase (ALE1, YOR175C, Q08548); CDP-diacylglycerol--glycerol-3-phosphate 3-phosphatidyltransferase (PGS1, YCL004W, P25578); Phosphatidate cytidylyltransferase (CDS1, YBR029C, P38221); Cardiolipin synthase (CRD1, YDL142C, Q07560); Lipase 5 (TGL5, YOR081C, Q12043); Lipase 4 (TGL4, YKR089C, P36165); Phosphatidylglycerophosphatase GEP4, mitochondrial (GEP4, YHR100C, P38812); Taz1p (N1NWI7); Cld1p (N1P9W4); Mitochondrial distribution and morphology protein 35 (MDM35, YKL053C-A, O60200); Mitochondrial distribution and morphology protein 10 (MDM10, YAL010C, P18409); Maintenance of mitochondrial morphology protein 1 (MMM1, YLL006W, P41800); Mitochondrial distribution and morphology protein 34 (MDM34, YGL219C, P53083); Phosphatidate cytidylyltransferase, mitochondrial (TAM41, YGR046W, P53230); Protein UPS1, mitochondrial (UPS1, YLR193C, Q05776); Lysophosphatidic acid:oleoyl-CoA acyltransferase 1 (LOA1, YPR139C, Q06508); Mitochondrial distribution and morphology protein 12 (MDM12, YOL009C, Q92328)

Metabolites:
Coenzyme A; Glycerol 3-phosphate; Pyrophosphate; LPA(16:0/0:0); Cytidine triphosphate; Palmityl-CoA; Dihydroxyacetone phosphate; Cytidine monophosphate; NADPH; NADP; hexadec-2-enoyl-CoA; palmitoyl-CoA; hydron; water; phosphate; PA(14:1(9Z)/16:0); PA(16:0/16:1(9Z)); CL(14:1(9Z)/16:0/16:0/16:1(9Z)); 1-MLCL(0:0/14:1(9Z)/16:0/16:0); 2-MLCL(14:1(9Z)/16:0/16:0/0:0); CDP-DG(14:1(9Z)/16:0); CDP-DG(16:0/16:1(9Z)); PGP(14:1(9Z)/16:0); PG(14:1(9Z)/16:0); Glycerone phosphate